One subsystem of Serinicoccus-marinus (paromita98/RECONSTRUCTION-OF-GENOME-SCALE-METABOLIC-MODEL), a genome-scale metabolic model of Serinicoccus marinus: 5 reactions and 2 genes.

- 4 H+ + UroporphyrinogenIII → 4 CO2 + CoproporphyrinogenIII in the cytosol. Uroporphyrinogen-III carboxy-lyase (EC 4.1.1.37), encoded by NZ_CP043808_1_1521223_1520195.
- 3 O2 + CoproporphyrinogenIII → 3 H2O2 + Coproporphyrin III in the cytosol. coproporphyrinogen III oxidase (coproporphyrin-forming) (EC 1.3.3.15), no gene assigned.
- Fe2+ + Coproporphyrin III → 2 H+ + Fe-coproporphyrin III in the cytosol. coproporphyrin ferrochelatase (EC 4.99.1.9), no gene assigned.
- 2 H+ + 2 H2O2 + Fe-coproporphyrin III → 4 H2O + 2 CO2 + Heme in the cytosol. hydrogen peroxide-dependent heme synthase (EC 1.3.98.5), encoded by NZ_CP043808_1_1523953_1524627.
- 4 H+ + UroporphyrinogenI → 4 CO2 + CoproporphyrinogenI in the cytosol. Uroporphyrinogen I carboxy-lyase (EC 4.1.1.37), encoded by NZ_CP043808_1_1521223_1520195.

Genes: NZ_CP043808_1_1521223_1520195, NZ_CP043808_1_1523953_1524627

Subsystem: heme b biosynthesis IV (Gram-positive bacteria)